Murein Recycling in Escherichia coli str. K-12 substr. MG1655
Subsystem of TMFA_model (ankueken/SCC), a genome-scale metabolic model of Escherichia coli str. K-12 substr. MG1655. It holds 38 reactions and 29 genes.

1. D-alanine-D-alanine dipeptidase (ALAALAD), EC 3.4.17.14
   D-Alanyl-D-alanine + H2O → 2 D-Alanine  (cytosol)
   Genes: ddpX

2. murein D,D-endopeptidase (murein3px4p) (periplasm) (MDDEP2pp)
   H2O + two disacharide linked murein units, tripeptide crosslinked tetrapeptide (A2pm->D-ala) (middle of chain) → two linked disacharide tetrapeptide and tripeptide murein units (uncrosslinked, middle of chain)  (periplasm)
   Genes: dacB or mepA or pbpG

3. murein lytic transglycosylase (murein4p3p) (periplasm) (MLTGY2pp)
   two linked disacharide tetrapeptide and tripeptide murein units (uncrosslinked, middle of chain) → N-Acetyl-D-glucosamine(anhydrous)N-Acetylmuramyl-tripeptide + N-Acetyl-D-glucosamine(anhydrous)N-Acetylmuramyl-tetrapeptide  (periplasm)
   Genes: emtA or mltF or mltC or slt or mltA or mltB

4. N-Acetyl-D-glucosamine(anhydrous)N-Acetylmuramyl-tripeptide amidase (periplasm) (AGM3PApp)
   N-Acetyl-D-glucosamine(anhydrous)N-Acetylmuramyl-tripeptide + H2O → L-alanine-D-glutamate-meso-2,6-diaminoheptanedioate + N-Acetyl-D-glucosamine(anhydrous)N-Acetylmuramic acid  (periplasm)
   Genes: amiA or amiC or amiB

5. tripeptide (LalaDgluMdap) transport via ABC system (periplasm) (3PEPTabcpp)
   ATP [cytosol] + H2O [cytosol] + L-alanine-D-glutamate-meso-2,6-diaminoheptanedioate [periplasm] → L-alanine-D-glutamate-meso-2,6-diaminoheptanedioate [cytosol] + ADP [cytosol] + H+ [cytosol] + Phosphate [cytosol]
   Genes: mppA and oppB and oppC and oppD and oppF

6. L-alanyl-gamma-D-glutamyl-meso-diaminopimelate hydrolase (LADGMDH)
   L-alanine-D-glutamate-meso-2,6-diaminoheptanedioate + H2O → meso-2,6-Diaminoheptanedioate + L-alanine-D-glutamate  (cytosol)
   Genes: mpaA

7. L-alanyl-gamma-glutamate epimerase (ALAGLUE), EC 5.1.1.20
   L-alanine-D-glutamate ⇌ L-alanine-L-glutamate  (cytosol)
   Genes: ycjG

8. L-alanyl-gamma-L-glutamate peptidase (LALGP), EC 3.4.13.18
   L-alanine-L-glutamate + H2O → L-Alanine + L-Glutamate  (cytosol)
   Genes: pepD

9. UDP-N-acetylmuramate:L-alanyl-gamma-D-glutamyl-meso-diaminopimelate ligase (UM3PL)
   L-alanine-D-glutamate-meso-2,6-diaminoheptanedioate + ATP + UDP-N-acetylmuramate → ADP + H+ + Phosphate + UDP-N-acetylmuramoyl-L-alanyl-D-gamma-glutamyl-meso-2,6-diaminopimelate  (cytosol)
   Genes: mpl

10. GlcNAc-anhMurNAc transport in via proton symport (periplasm) (AGMt2pp)
   N-Acetyl-D-glucosamine(anhydrous)N-Acetylmuramic acid [periplasm] + H+ [periplasm] → N-Acetyl-D-glucosamine(anhydrous)N-Acetylmuramic acid [cytosol] + H+ [cytosol]
   Genes: ampG

11. N-Acetyl-D-glucosamine(anhydrous)N-Acetylmuramyl beta -1,4-N-acetylglucosaminidase (AGMH)
   N-Acetyl-D-glucosamine(anhydrous)N-Acetylmuramic acid + H2O → N-Acetyl-D-glucosamine + 1,6-anhydrous-N-Acetylmuramate  (cytosol)
   Genes: nagZ

12. N-acetylglucosamine kinase (ACGAMK), EC 2.7.1.59
   N-Acetyl-D-glucosamine + ATP → N-Acetyl-D-glucosamine 6-phosphate + ADP  (cytosol)
   Genes: nagK

13. 1,6-anhydrous-N-Acetylmuramate kinase (ANHMK)
   1,6-anhydrous-N-Acetylmuramate + ATP + H2O → N-acetylmuramate 6-phosphate + ADP  (cytosol)
   Genes: anmK

14. GlcNAc-anhMurNAc tripeptide transport in via proton symport (periplasm) (AGM3Pt2pp)
   N-Acetyl-D-glucosamine(anhydrous)N-Acetylmuramyl-tripeptide [periplasm] + H+ [periplasm] → N-Acetyl-D-glucosamine(anhydrous)N-Acetylmuramyl-tripeptide [cytosol] + H+ [cytosol]
   Genes: ampG

15. N-Acetyl-D-glucosamine(anhydrous)N-Acetylmuramyl-tripeptide amidase (AGM3PA)
   N-Acetyl-D-glucosamine(anhydrous)N-Acetylmuramyl-tripeptide + H2O → L-alanine-D-glutamate-meso-2,6-diaminoheptanedioate + N-Acetyl-D-glucosamine(anhydrous)N-Acetylmuramic acid  (cytosol)
   Genes: ampD

16. N-Acetyl-D-glucosamine(anhydrous)N-Acetylmuramyl-tripeptide beta -1,4-N-acetylglucosaminidase (AGM3PH)
   N-Acetyl-D-glucosamine(anhydrous)N-Acetylmuramyl-tripeptide + H2O → N-Acetyl-D-glucosamine + 1,6-anhydrous-N-Acetylmuramyl-tripeptide  (cytosol)
   Genes: nagZ

17. anhydrous-N-Acetylmuramyl-tripeptide amidase (AM3PA)
   1,6-anhydrous-N-Acetylmuramyl-tripeptide + H2O → L-alanine-D-glutamate-meso-2,6-diaminoheptanedioate + 1,6-anhydrous-N-Acetylmuramate  (cytosol)
   Genes: ampD

18. N-Acetyl-D-glucosamine(anhydrous)N-Acetylmuramyl-tetrapeptide amidase (periplasm) (AGM4PApp)
   N-Acetyl-D-glucosamine(anhydrous)N-Acetylmuramyl-tetrapeptide + H2O → L-alanine-D-glutamate-meso-2,6-diaminoheptanedioate-D-alanine + N-Acetyl-D-glucosamine(anhydrous)N-Acetylmuramic acid  (periplasm)
   Genes: amiA or amiC or amiB

19. tetrapeptide L,D-carboxypeptidase (periplasm) (4PCPpp)
   L-alanine-D-glutamate-meso-2,6-diaminoheptanedioate-D-alanine + H2O → L-alanine-D-glutamate-meso-2,6-diaminoheptanedioate + D-Alanine  (periplasm)

20. tetrapeptide (LalaDgluMdapDala) transport via ABC system (periplasm) (4PEPTabcpp)
   ATP [cytosol] + H2O [cytosol] + L-alanine-D-glutamate-meso-2,6-diaminoheptanedioate-D-alanine [periplasm] → L-alanine-D-glutamate-meso-2,6-diaminoheptanedioate-D-alanine [cytosol] + ADP [cytosol] + H+ [cytosol] + Phosphate [cytosol]
   Genes: oppA and oppB and oppC and oppD and oppF

21. tetrapeptide L,D-carboxypeptidase (4PCP)
   L-alanine-D-glutamate-meso-2,6-diaminoheptanedioate-D-alanine + H2O → L-alanine-D-glutamate-meso-2,6-diaminoheptanedioate + D-Alanine  (cytosol)
   Genes: ldcA

22. UDP-N-acetylmuramate:L-alanyl-gamma-D-glutamyl-meso-diaminopimelate-D-alanine ligase (UM4PL)
   L-alanine-D-glutamate-meso-2,6-diaminoheptanedioate-D-alanine + ATP + UDP-N-acetylmuramate → ADP + H+ + Phosphate + UDP-N-acetylmuramoyl-L-alanyl-D-gamma-glutamyl-meso-2,6-diaminopimelate-D-alanine  (cytosol)
   Genes: mpl

23. UDP-N-acetylmuramoyl-L-alanyl-D-gamma-glutamyl-meso-2,6-diaminopimelate-D-alanine L,D-carboxypeptidase (UM4PCP)
   H2O + UDP-N-acetylmuramoyl-L-alanyl-D-gamma-glutamyl-meso-2,6-diaminopimelate-D-alanine → D-Alanine + UDP-N-acetylmuramoyl-L-alanyl-D-gamma-glutamyl-meso-2,6-diaminopimelate  (cytosol)
   Genes: ldcA

24. N-Acetyl-D-glucosamine(anhydrous)N-Acetylmuramyl-tetrapeptide L,D-carboxypeptidase (periplasmic) (AGM4PCPpp)
   N-Acetyl-D-glucosamine(anhydrous)N-Acetylmuramyl-tetrapeptide + H2O → D-Alanine + N-Acetyl-D-glucosamine(anhydrous)N-Acetylmuramyl-tripeptide  (periplasm)

25. GlcNAc-anhMurNAc tetrapeptide transport in via proton symport (periplasm) (AGM4Pt2pp)
   N-Acetyl-D-glucosamine(anhydrous)N-Acetylmuramyl-tetrapeptide [periplasm] + H+ [periplasm] → N-Acetyl-D-glucosamine(anhydrous)N-Acetylmuramyl-tetrapeptide [cytosol] + H+ [cytosol]
   Genes: ampG

26. N-Acetyl-D-glucosamine(anhydrous)N-Acetylmuramyl-tetrapeptide amidase (AGM4PA)
   N-Acetyl-D-glucosamine(anhydrous)N-Acetylmuramyl-tetrapeptide + H2O → L-alanine-D-glutamate-meso-2,6-diaminoheptanedioate-D-alanine + N-Acetyl-D-glucosamine(anhydrous)N-Acetylmuramic acid  (cytosol)
   Genes: ampD

27. N-Acetyl-D-glucosamine(anhydrous)N-Acetylmuramyl-tetrapeptide L,D-carboxypeptidase (AGM4PCP)
   N-Acetyl-D-glucosamine(anhydrous)N-Acetylmuramyl-tetrapeptide + H2O → D-Alanine + N-Acetyl-D-glucosamine(anhydrous)N-Acetylmuramyl-tripeptide  (cytosol)
   Genes: ldcA

28. N-Acetyl-D-glucosamine(anhydrous)N-Acetylmuramyl-tetrapeptide beta -1,4-N-acetylglucosaminidase (AGM4PH)
   N-Acetyl-D-glucosamine(anhydrous)N-Acetylmuramyl-tetrapeptide + H2O → N-Acetyl-D-glucosamine + 1,6-anhydrous-N-Acetylmuramyl-tetrapeptide  (cytosol)
   Genes: nagZ

29. anhydrous-N-Acetylmuramyl-tetrapeptide amidase (AM4PA)
   1,6-anhydrous-N-Acetylmuramyl-tetrapeptide + H2O → L-alanine-D-glutamate-meso-2,6-diaminoheptanedioate-D-alanine + 1,6-anhydrous-N-Acetylmuramate  (cytosol)
   Genes: ampD

30. anhydrous-N-Acetylmuramyl-tetrapeptide L,D-carboxypeptidase (AM4PCP)
   1,6-anhydrous-N-Acetylmuramyl-tetrapeptide + H2O → D-Alanine + 1,6-anhydrous-N-Acetylmuramyl-tripeptide  (cytosol)
   Genes: ldcA

31. murein D,D-endopeptidase (murein5px4p) (periplasm) (MDDEP3pp)
   H2O + two disacharide linked murein units, pentapeptide crosslinked tetrapeptide (A2pm->D-ala) (middle of chain) → two linked disacharide pentapeptide and tetrapeptide murein units (uncrosslinked, middle of chain)  (periplasm)
   Genes: dacB or mepA or pbpG

32. murein D,D-endopeptidase (murein4px4px4p) (periplasm) (MDDEP4pp)
   H2O + three disacharide linked murein units (tetrapeptide crosslinked tetrapeptide (A2pm->D-ala) & tetrapeptide corsslinked tetrapeptide (A2pm->D-ala)) (middle of chain) → three disacharide linked murein units (tetrapeptide crosslinked tetrapeptide (A2pm->D-ala), one uncrosslinked tetrapaptide) (middle of chain)  (periplasm)
   Genes: dacB or mepA or pbpG

33. murein lytic transglycosylase (murein4px4p4p) (periplasm) (MLTGY4pp)
   three disacharide linked murein units (tetrapeptide crosslinked tetrapeptide (A2pm->D-ala), one uncrosslinked tetrapaptide) (middle of chain) → N-Acetyl-D-glucosamine(anhydrous)N-Acetylmuramyl-tetrapeptide + two disacharide linked murein units, tetrapeptide corsslinked tetrapeptide (A2pm->D-ala) (middle of chain)  (periplasm)
   Genes: mltB or emtA or mltC or mltF or slt or mltA

34. murein D,D-endopeptidase (murein4px4p) (periplasm) (MDDEP1pp)
   H2O + two disacharide linked murein units, tetrapeptide corsslinked tetrapeptide (A2pm->D-ala) (middle of chain) → two linked disacharide tetrapeptide murein units (uncrosslinked, middle of chain)  (periplasm)
   Genes: dacB or mepA or pbpG

35. murein lytic transglycosylase (murein4p4p) (periplasm) (MLTGY1pp)
   two linked disacharide tetrapeptide murein units (uncrosslinked, middle of chain) → 2 N-Acetyl-D-glucosamine(anhydrous)N-Acetylmuramyl-tetrapeptide  (periplasm)
   Genes: mltF or mltC or slt or mltA or mltB or emtA

36. murein L,D-endopeptidase (murein3px3p) (periplasm) (MLDEP1pp)
   H2O + two disacharide linked murein units, tripeptide crosslinked tripeptide (A2pm->A2pm) (middle of chain) → two linked disacharide tripeptide murein units (uncrosslinked, middle of chain)  (periplasm)

37. murein lytic transglycosylase (murein3p3p) (periplasm) (MLTGY3pp)
   two linked disacharide tripeptide murein units (uncrosslinked, middle of chain) → 2 N-Acetyl-D-glucosamine(anhydrous)N-Acetylmuramyl-tripeptide  (periplasm)
   Genes: emtA or mltC or mltF or slt or mltA or mltB

38. murein L,D-endopeptidase (murein5px3p) (periplasm) (MLDEP2pp)
   H2O + two disacharide linked murein units, pentapeptide corsslinked tripeptide (A2pm->A2pm) (middle of chain) → two linked disacharide pentapeptide and tripeptide murein units (uncrosslinked, middle of chain)  (periplasm)